Propanoate metabolism in Pseudomonas sp. ATCC 13867
Subsystem of KBase model GCF_000349845.1, a genome-scale metabolic model of Pseudomonas sp. ATCC 13867. It holds 10 reactions and 12 genes.
The model file names no subsystems; reactions are grouped by the subsystem or pathway that their identifiers have in BiGG, VMH, KEGG or MetaCyc, so a group may be only a fragment of its pathway.

1. 2-Methyl-3-oxopropanoate:NAD+ oxidoreductase (CoA-propanoylating) (rxn00671_c0), EC 1.2.1.27
   NAD + CoA + 3-Oxo-2-methylpropanoate <-> NADH + CO2 + Propionyl-CoA  (cytosol)
   Genes: H681_RS00745 and H681_RS13435 and H681_RS17750

2. propanoyl-CoA:oxaloacetate C-propanoyltransferase (thioester-hydrolysing, 1-carboxyethyl-forming) (rxn00679_c0), EC 2.3.3.5, 4.1.3.31
   H2O + Oxaloacetate + Propionyl-CoA -> CoA + H+ + 2-Methylcitrate  (cytosol)
   Genes: H681_RS04145

3. 2-Hydroxybutane-1,2,3-tricarboxylate hydro-lyase (rxn03060_c0), EC 4.2.1.79
   2-Methylcitrate <-> H2O + cis-2-Methylaconitate  (cytosol)
   Genes: H681_RS04140

4. (2S,3R)-3-Hydroxybutane-1,2,3-tricarboxylate hydro-lyase (rxn03061_c0), EC 4.2.1.99
   Methylisocitrate <-> H2O + cis-2-Methylaconitate  (cytosol)
   Genes: H681_RS10720

5. propanoyl-CoA:phosphate propanoyltransferase (rxn00670_c0), EC 2.3.1.-, 2.3.1.222, 2.3.1.8
   Phosphate + Propionyl-CoA <-> CoA + Propionyl phosphate  (cytosol)
   Genes: H681_RS20085

6. ATP:propanoate phosphotransferase (rxn00985_c0), EC 2.7.2.1, 2.7.2.15
   ATP + Propionate <-> ADP + Propionyl phosphate  (cytosol)
   Genes: H681_RS20080

7. Propanoate:CoA ligase (ADP-forming) (rxn00669_c0), EC 6.2.1.13
   ATP + CoA + Propionate <-> ADP + Phosphate + Propionyl-CoA  (cytosol)
   Genes: H681_RS08560 and H681_RS04310 and H681_RS21070

8. (2S,3R)-3-hydroxybutane-1,2,3-tricarboxylate pyruvate-lyase (succinate-forming) (rxn00289_c0), EC 4.1.3.30
   Methylisocitrate <-> Pyruvate + Succinate  (cytosol)
   Genes: H681_RS04150

9. ATP:propanoate adenylyltransferase (rxn00986_c0), EC 6.2.1.1, 6.2.1.17
   PPi + Propionyladenylate -> ATP + Propionate  (cytosol)
   Genes: H681_RS08560 and H681_RS21070

10. Propionyladenylate:CoA propionyltransferase (rxn00675_c0), EC 6.2.1.1, 6.2.1.17
   CoA + Propionyladenylate -> AMP + H+ + Propionyl-CoA  (cytosol)
   Genes: H681_RS08560 and H681_RS21070

Genes: H681_RS00745, H681_RS13435, H681_RS17750, H681_RS04145, H681_RS04150, H681_RS20085, H681_RS08560, H681_RS21070, H681_RS04310, H681_RS04140, H681_RS20080, H681_RS10720